A KEGG organism pathway
Organism: Arthrobacter sp. 7749 (Prokaryotes > Bacteria > Actinomycetota > Arthrobacter)
Projected from a reference pathway through KEGG orthologs, so not all of it need apply to this organism.

## Reactions
alpha-D-Ribose 1-methylphosphonate 5-triphosphate => alpha-D-Ribose 1-methylphosphonate 5-phosphate. alpha-D-Ribose 1-methylphosphonate 5-triphosphate + H2O <=> alpha-D-Ribose 1-methylphosphonate 5-phosphate + Diphosphate (R10186, EC 3.6.1.63). Catalysed by alpha-D-ribose 1-methylphosphonate 5-triphosphate diphosphatase: CGQ24_01885.
N-Monomethyl-2-aminoethylphosphonate => Phosphonoacetaldehyde. N-Monomethyl-2-aminoethylphosphonate + Oxygen + H2O <=> Phosphonoacetaldehyde + Methylamine + Hydrogen peroxide (R13384, EC 1.5.3.27). Catalysed by 2-(methylaminoethyl)phosphonate oxidase: CGQ24_16020.
2-Aminoethylphosphonate => Phosphonoacetaldehyde. 2-Aminoethylphosphonate + Oxygen + H2O <=> Phosphonoacetaldehyde + Ammonia + Hydrogen peroxide (R13389, EC 1.5.3.27). Catalysed by 2-(methylaminoethyl)phosphonate oxidase: CGQ24_16020.

Name of this pathway: Phosphonate and phosphinate metabolism - Arthrobacter sp. 7749
KEGG pathway artq00440
Class: Metabolism > Metabolism of other amino acids
